Organism: Mus musculus
Category: Metabolic

Reactions and transport:
1. NADH + Dihydroxyacetone phosphate + Hydrogen Ion => NAD + Glycerol 3-phosphate; catalyst: Glycerol-3-phosphate dehydrogenase [NAD(+)], cytoplasmic (Gpd1)
2. Palmitoleyl-CoA + Glycerol 3-phosphate => Coenzyme A + LPA(16:1(9Z)/0:0); catalyst: Glycerol-3-phosphate acyltransferase 1, mitochondrial (Gpam)
3. Transport: LPA(16:1(9Z)/0:0) [Mitochondrial Outer Membrane] => LPA(16:1(9Z)/0:0) [Endoplasmic Reticulum Membrane]
4. LPA(16:1(9Z)/0:0) + Dihomo-gamma-Linolenoyl-CoA => Coenzyme A + PA(16:1(9Z)/20:3(8Z,11Z,14Z)); catalyst: 1-acyl-sn-glycerol-3-phosphate acyltransferase beta (Agpat2)
5. Water + PA(16:1(9Z)/20:3(8Z,11Z,14Z)) => Phosphate + DG(16:1(9Z)/20:3(8Z,11Z,14Z)/0:0); catalyst: Phosphatidate phosphatase LPIN1 (Lpin1)
6. Eicosatetraenoyl-CoA + DG(16:1(9Z)/20:3(8Z,11Z,14Z)/0:0) => Coenzyme A + TG(16:1(9Z)/20:3(8Z,11Z,14Z)/20:4(8Z,11Z,14Z,17Z)); catalyst: Diacylglycerol O-acyltransferase 1 (Dgat1)

Linked pathways:
Glycolysis via Dihydroxyacetone phosphate

Proteins:
Diacylglycerol O-acyltransferase 1 (Dgat1, Q9Z2A7); Glycerol-3-phosphate acyltransferase 1, mitochondrial (Gpam, Q61586); Phosphatidate phosphatase LPIN1 (Lpin1, Q91ZP3); 1-acyl-sn-glycerol-3-phosphate acyltransferase beta (Agpat2, Q8K3K7); Glycerol-3-phosphate dehydrogenase [NAD(+)], cytoplasmic (Gpd1, P13707)

Metabolites:
Coenzyme A; DG(16:1(9Z)/20:3(8Z,11Z,14Z)/0:0); Dihomo-gamma-Linolenoyl-CoA; Dihydroxyacetone phosphate; Eicosatetraenoyl-CoA; Glycerol 3-phosphate; Hydrogen Ion; LPA(16:1(9Z)/0:0); NAD; NADH; PA(16:1(9Z)/20:3(8Z,11Z,14Z)); Palmitoleyl-CoA; Phosphate; TG(16:1(9Z)/20:3(8Z,11Z,14Z)/20:4(8Z,11Z,14Z,17Z)); Water

Description:
A triglyceride (TG, triacylglycerol, TAG, or triacylglyceride) is an ester derived from glycerol and three fatty acids. Triglycerides are the main constituents of body fat in humans and other animals, as well as vegetable fat. They are also present in the blood to enable the bidirectional transference of adipose fat and blood glucose from the liver, and are a major component of human skin oils (Wikipedia). De novo biosynthesis of triglycerides is also known as the phosphatidic acid pathway, and it is mainly associated with the liver and adipose tissue. All membrane-localized enzymes are coloured dark green in the image. First, dihydroxyacetone phosphate (or glycerone phosphate) from glycolysis is used by the cytosolic enzyme glycerol-3-phosphate dehydrogenase [NAD(+)] to synthesize sn-glycerol 3-phosphate. Second, the mitochondrial outer membrane enzyme glycerol-3-phosphate acyltransferase esterifies an acyl-group to the sn-1 position of sn-glycerol 3-phosphate to form 1-acyl-sn-glycerol 3-phosphate (lysophosphatidic acid or LPA). The next three steps are localized to the endoplasmic reticulum membrane. The enzyme 1-acyl-sn-glycerol-3-phosphate acyltransferase converts LPA into phosphatidic acid (1,2-diacyl-sn-glycerol 3-phosphate) by esterifying an acyl-group to the sn-2 position of the glycerol backbone. Next, magnesium-dependent phosphatidate phosphatase catalyzes the conversion of phosphatidic acid into diacylglycerol. Last, the enzyme diacylglycerol O-acyltransferase synthesizes triacylglycerol from diacylglycerol and a fatty acyl-CoA.

Pathway: De Novo Triacylglycerol Biosynthesis TG(16:1(9Z)/20:3(8Z,11Z,14Z)/20:4(8Z,11Z,14Z,17Z)) (SMP0065708, PW066718)